One subsystem of Gut microbiome atlas model msp_0884, a genome-scale metabolic model of Veillonella atypica (metagenomic species pangenome msp_0884): 8 reactions.
The model file names no subsystems; reactions are grouped by the subsystem or pathway that their identifiers have in BiGG, VMH, KEGG or MetaCyc, so a group may be only a fragment of its pathway.

- ATP + Ala-Ala + UDP-N-acetylmuramoyl-L-alanyl-D-glutamyl-L-lysine => ADP + Phosphate + H+ + UDP-N-acetylmuramoyl-L-alanyl-D-glutamyl-L-lysyl-D-alanyl-D-alanine in the cytosol. UDP-N-acetylmuramoyl-L-alanyl-D-glutamyl-L-lysine:alanyl-D-alanine (EC 6.3.2.10), no gene assigned.
- ATP + Ala-Ala + UDP-N-acetylmuramoyl-L-alanyl-gamma-D-glutamyl-L-lysine => ADP + Phosphate + H+ + UDPMurAc(oyl-L-Ala-D-gamma-Glu-L-Lys-D-Ala-D-Ala) in the cytosol. UDP-N-acetylmuramoyl-L-alanyl-D-glutamyl-L-lysine:alanyl-D-alanine (EC 6.3.2.10), no gene assigned.
- Undecaprenylphosphate + UDPMurAc(oyl-L-Ala-D-gamma-Glu-L-Lys-D-Ala-D-Ala) <=> UMP + MurAc(oyl-L-Ala-D-gamma-Glu-L-Lys-D-Ala-D-Ala)-diphospho- undecaprenol in the cytosol. UDPMurAc(oyl-L-Ala-D-gamma-Glu-L-Lys-D-Ala-D-Ala):undecaprenyl- (EC 2.7.8.13), no gene assigned.
- Undecaprenylphosphate + UDP-N-acetylmuramoyl-L-alanyl-D-glutamyl-6-carboxy-L-lysyl-D-alanyl- D-alanine <=> UMP + Undecaprenyl-diphospho-N-acetylmuramoyl-L-alanyl-D-glutamyl-meso-2-6-diaminopimeloyl-D-alanyl-D-alanine in the cytosol. UDPMurAc(oyl-L-Ala-D-gamma-Glu-L-Lys-D-Ala-D-Ala):undecaprenyl- (EC 2.7.8.13), no gene assigned.
- UDP-N-acetylglucosamine + Undecaprenyl-diphospho-N-acetylmuramoyl-L-alanyl-D-glutamyl-meso-2-6-diaminopimeloyl-D-alanyl-D-alanine <=> UDP + Undecaprenyl-diphospho-N-acetylmuramoyl--N-acetylglucosamine-L-ala-D-glu-meso-2-6-diaminopimeloyl-D-ala-D-ala in the cytosol. UDP-N-acetylglucosamine-N-acetylmuramyl-(pentapeptide)pyrophosphoryl-undecaprenol N-acetylglucosamine transferase (EC 2.4.1.227), no gene assigned.
- UDP-N-acetylglucosamine + MurAc(oyl-L-Ala-D-gamma-Glu-L-Lys-D-Ala-D-Ala)-diphospho- undecaprenol <=> UDP + Undecaprenyl-diphospho-N-acetylmuramoyl-(N-acetylglucosamine)-L-alanyl-gamma-D-glutamyl-L-lysyl-D-alanyl-D-alanine in the cytosol. UDP-N-acetylglucosamine-N-acetylmuramyl-(pentapeptide)pyrophosphoryl-undecaprenol N-acetylglucosamine transferase (EC 2.4.1.227), no gene assigned.
- ATP + NH3 + Undecaprenyl-diphospho-N-acetylmuramoyl-(N-acetylglucosamine)-L-alanyl-gamma-D-glutamyl-L-lysyl-D-alanyl-D-alanine => ADP + Phosphate + H+ + Undecaprenyl-diphospho-N-acetylmuramoyl-(N-acetylglucosamine)-L-alanyl-D-isoglutaminyl-L-lysyl-D-alanyl-D-alanine in the cytosol. Undecaprenyl-diphospho-N-acetylmuramoyl-(N-acetylglucosamine)- (EC 6.3.1.2), no gene assigned.
- H2O + Bactoprenyl diphosphate => Phosphate + H+ + Undecaprenylphosphate in the cytosol. Undecaprenyl-diphosphate phosphohydrolase (EC 3.6.1.27), no gene assigned.

Subsystem: Peptidoglycan biosynthesis